A KEGG organism pathway
Organism: Ensifer adhaerens Casida A (Prokaryotes > Bacteria > Alphaproteobacteria > Ensifer)
Genes are placed on KEGG's reference pathway by orthology. The organism may not use every step.

Reaction sequence 1:
Step 1: Pyruvate + Thiamin diphosphate => 2-(alpha-Hydroxyethyl)thiamine diphosphate. Pyruvate + Thiamin diphosphate <=> 2-(alpha-Hydroxyethyl)thiamine diphosphate + CO2 (R00014, EC 1.2.4.1). Catalysed by pyruvate dehydrogenase E1 component subunit alpha: FA04_06035; pyruvate dehydrogenase E1 component subunit beta: FA04_06040; pyruvate dehydrogenase E1 component: FA04_20010.
Step 2: 2-(alpha-Hydroxyethyl)thiamine diphosphate + Enzyme N6-(lipoyl)lysine <=> [Dihydrolipoyllysine-residue acetyltransferase] S-acetyldihydrolipoyllysine + Thiamin diphosphate (R03270, EC 1.2.4.1). Catalysed by pyruvate dehydrogenase E1 component subunit alpha: FA04_06035; pyruvate dehydrogenase E1 component subunit beta: FA04_06040; pyruvate dehydrogenase E1 component: FA04_20010.
Step 3: [Dihydrolipoyllysine-residue acetyltransferase] S-acetyldihydrolipoyllysine => Acetyl-CoA + Enzyme N6-(dihydrolipoyl)lysine. Acetyl-CoA + Enzyme N6-(dihydrolipoyl)lysine <=> CoA + [Dihydrolipoyllysine-residue acetyltransferase] S-acetyldihydrolipoyllysine (R02569, EC 2.3.1.12). Catalysed by pyruvate dehydrogenase E2 component (dihydrolipoyllysine-residue acetyltransferase): FA04_06045.
  Alternative to steps 1-3: Pyruvate => Acetyl-CoA. Pyruvate + CoA + NAD+ <=> Acetyl-CoA + CO2 + NADH + H+ (R00209, EC 1.2.1.104). Catalysed by pyruvate dehydrogenase E1 component subunit alpha: FA04_06035; pyruvate dehydrogenase E1 component subunit beta: FA04_06040; pyruvate dehydrogenase E1 component: FA04_20010; dihydrolipoyl dehydrogenase: FA04_06060, FA04_15915, FA04_16545; pyruvate dehydrogenase E2 component (dihydrolipoyllysine-residue acetyltransferase): FA04_06045.
Step 4: Enzyme N6-(dihydrolipoyl)lysine <=> Enzyme N6-(lipoyl)lysine. Enzyme N6-(dihydrolipoyl)lysine + NAD+ <=> Enzyme N6-(lipoyl)lysine + NADH + H+ (R07618, EC 1.8.1.4). Catalysed by dihydrolipoyl dehydrogenase: FA04_06060, FA04_15915, FA04_16545.

Reaction sequence 2:
Step 1: Octanoyl-[acp] => [Lipoyl-carrier protein E2]-N6-octanoyl-L-lysine. Octanoyl-[acp] + Lipoyl-carrier protein E2 <=> [Lipoyl-carrier protein E2]-N6-octanoyl-L-lysine + Acyl-carrier protein (R12427, EC 2.3.1.181). Catalysed by lipoyl(octanoyl) transferase: FA04_05700.
Step 2: [Lipoyl-carrier protein E2]-N6-octanoyl-L-lysine => Enzyme N6-(dihydrolipoyl)lysine. [Lipoyl-carrier protein E2]-N6-octanoyl-L-lysine + [Fe-S] cluster scaffold protein carrying a [4Fe-4S]2+ cluster + 2 S-Adenosyl-L-methionine + 2 Reduced [2Fe-2S] ferredoxin + 8 H+ <=> Enzyme N6-(dihydrolipoyl)lysine + [Fe-S] cluster scaffold protein + 2 Hydrogen sulfide + 4 Fe2+ + 2 L-Methionine + 2 5'-Deoxyadenosine + 2 Oxidized [2Fe-2S] ferredoxin (R12423, EC 2.8.1.8). Catalysed by lipoyl synthase: FA04_06070.
Step 3: From the substrate of step 1: Octanoyl-[acp] => [Glycine cleavage system H]-N6-octanoyl-L-lysine. Octanoyl-[acp] + Glycine cleavage system H <=> [Glycine cleavage system H]-N6-octanoyl-L-lysine + Acyl-carrier protein (R12428, EC 2.3.1.181). Catalysed by lipoyl(octanoyl) transferase: FA04_05700.
Step 4: [Glycine cleavage system H]-N6-octanoyl-L-lysine => Dihydrolipoylprotein. [Glycine cleavage system H]-N6-octanoyl-L-lysine + [Fe-S] cluster scaffold protein carrying a [4Fe-4S]2+ cluster + 2 S-Adenosyl-L-methionine + 2 Reduced [2Fe-2S] ferredoxin + 8 H+ <=> Dihydrolipoylprotein + [Fe-S] cluster scaffold protein + 2 Hydrogen sulfide + 4 Fe2+ + 2 L-Methionine + 2 5'-Deoxyadenosine + 2 Oxidized [2Fe-2S] ferredoxin (R12424, EC 2.8.1.8). Catalysed by lipoyl synthase: FA04_06070.

Reaction sequence 3:
Step 1: Glycine + Lipoylprotein <=> [Protein]-S8-aminomethyldihydrolipoyllysine + CO2 (R03425, EC 1.4.4.2). Catalysed by glycine cleavage system P protein (glycine dehydrogenase): FA04_07420.
Step 2: [Protein]-S8-aminomethyldihydrolipoyllysine + Tetrahydrofolate <=> Dihydrolipoylprotein + 5,10-Methylenetetrahydrofolate + Ammonia (R04125, EC 2.1.2.10). Catalysed by glycine cleavage system T protein (aminomethyltransferase): gcvT (FA04_07410).
Step 3: Dihydrolipoylprotein <=> Lipoylprotein. Dihydrolipoylprotein + NAD+ <=> Lipoylprotein + NADH + H+ (R03815, EC 1.8.1.4). Catalysed by dihydrolipoyl dehydrogenase: FA04_06060, FA04_15915, FA04_16545.
Step 4: From the substrate of step 2: Glycine + Tetrahydrofolate => Ammonia + 5,10-Methylenetetrahydrofolate. Glycine + Tetrahydrofolate + NAD+ <=> 5,10-Methylenetetrahydrofolate + Ammonia + CO2 + NADH + H+ (R01221, EC 1.4.1.27). Catalysed by glycine cleavage system P protein (glycine dehydrogenase): FA04_07420; dihydrolipoyl dehydrogenase: FA04_06060, FA04_15915, FA04_16545; glycine cleavage system T protein (aminomethyltransferase): gcvT; glycine cleavage system H protein: FA04_07415.

Further reactions:
  Links Enzyme N6-(dihydrolipoyl)lysine + 2-Methylpropanoyl-CoA and [Dihydrolipoyllysine-residue (2-methylpropanoyl)transferase] S-(2-methylpropanoyl)dihydrolipoyllysine. 2-Methylpropanoyl-CoA + Enzyme N6-(dihydrolipoyl)lysine <=> CoA + [Dihydrolipoyllysine-residue (2-methylpropanoyl)transferase] S-(2-methylpropanoyl)dihydrolipoyllysine (R02662, EC 2.3.1.168). Catalysed by 2-oxoisovalerate dehydrogenase E2 component (dihydrolipoyl transacylase): FA04_15910.
  Links Enzyme N6-(dihydrolipoyl)lysine + (S)-2-Methylbutanoyl-CoA and [Dihydrolipoyllysine-residue (2-methylpropanoyl)transferase] S-(2-methylbutanoyl)dihydrolipoyllysine. (S)-2-Methylbutanoyl-CoA + Enzyme N6-(dihydrolipoyl)lysine <=> CoA + [Dihydrolipoyllysine-residue (2-methylpropanoyl)transferase] S-(2-methylbutanoyl)dihydrolipoyllysine (R03174, EC 2.3.1.168). Catalysed by 2-oxoisovalerate dehydrogenase E2 component (dihydrolipoyl transacylase): FA04_15910.
  Links Enzyme N6-(dihydrolipoyl)lysine + 3-Methylbutanoyl-CoA and [Dihydrolipoyllysine-residue (2-methylpropanoyl)transferase] S-(3-methylbutanoyl)dihydrolipoyllysine. 3-Methylbutanoyl-CoA + Enzyme N6-(dihydrolipoyl)lysine <=> CoA + [Dihydrolipoyllysine-residue (2-methylpropanoyl)transferase] S-(3-methylbutanoyl)dihydrolipoyllysine (R04097, EC 2.3.1.168). Catalysed by 2-oxoisovalerate dehydrogenase E2 component (dihydrolipoyl transacylase): FA04_15910.
  2-Oxoglutarate + Thiamin diphosphate => 3-Carboxy-1-hydroxypropyl-ThPP. 2-Oxoglutarate + Thiamin diphosphate <=> 3-Carboxy-1-hydroxypropyl-ThPP + CO2 (R00621, EC 1.2.4.2). Catalysed by 2-oxoglutarate dehydrogenase E1 component: FA04_16580.
  3-Carboxy-1-hydroxypropyl-ThPP + Enzyme N6-(lipoyl)lysine <=> [Dihydrolipoyllysine-residue succinyltransferase] S-succinyldihydrolipoyllysine + Thiamin diphosphate (R03316, EC 1.2.4.2). Catalysed by 2-oxoglutarate dehydrogenase E1 component: FA04_16580.
  Links Thiamin diphosphate + 3-Methyl-2-oxobutanoic acid and 2-Methyl-1-hydroxypropyl-ThPP. 3-Methyl-2-oxobutanoic acid + Thiamin diphosphate <=> 2-Methyl-1-hydroxypropyl-ThPP + CO2 (R07599, EC 1.2.4.4). Catalysed by 2-oxoisovalerate dehydrogenase E1 component subunit alpha: FA04_15900; 2-oxoisovalerate dehydrogenase E1 component subunit beta: FA04_15905.
  Links 2-Methyl-1-hydroxypropyl-ThPP + Enzyme N6-(lipoyl)lysine and Thiamin diphosphate + [Dihydrolipoyllysine-residue (2-methylpropanoyl)transferase] S-(2-methylpropanoyl)dihydrolipoyllysine. 2-Methyl-1-hydroxypropyl-ThPP + Enzyme N6-(lipoyl)lysine <=> [Dihydrolipoyllysine-residue (2-methylpropanoyl)transferase] S-(2-methylpropanoyl)dihydrolipoyllysine + Thiamin diphosphate (R07600, EC 1.2.4.4). Catalysed by 2-oxoisovalerate dehydrogenase E1 component subunit alpha: FA04_15900; 2-oxoisovalerate dehydrogenase E1 component subunit beta: FA04_15905.
  Links Thiamin diphosphate + 4-Methyl-2-oxopentanoate and 3-Methyl-1-hydroxybutyl-ThPP. 4-Methyl-2-oxopentanoate + Thiamin diphosphate <=> 3-Methyl-1-hydroxybutyl-ThPP + CO2 (R07601, EC 1.2.4.4). Catalysed by 2-oxoisovalerate dehydrogenase E1 component subunit alpha: FA04_15900; 2-oxoisovalerate dehydrogenase E1 component subunit beta: FA04_15905.
  Links 3-Methyl-1-hydroxybutyl-ThPP + Enzyme N6-(lipoyl)lysine and Thiamin diphosphate + [Dihydrolipoyllysine-residue (2-methylpropanoyl)transferase] S-(3-methylbutanoyl)dihydrolipoyllysine. 3-Methyl-1-hydroxybutyl-ThPP + Enzyme N6-(lipoyl)lysine <=> [Dihydrolipoyllysine-residue (2-methylpropanoyl)transferase] S-(3-methylbutanoyl)dihydrolipoyllysine + Thiamin diphosphate (R07602, EC 1.2.4.4). Catalysed by 2-oxoisovalerate dehydrogenase E1 component subunit alpha: FA04_15900; 2-oxoisovalerate dehydrogenase E1 component subunit beta: FA04_15905.
  Links Thiamin diphosphate + (S)-3-Methyl-2-oxopentanoic acid and 2-Methyl-1-hydroxybutyl-ThPP. (S)-3-Methyl-2-oxopentanoic acid + Thiamin diphosphate <=> 2-Methyl-1-hydroxybutyl-ThPP + CO2 (R07603, EC 1.2.4.4). Catalysed by 2-oxoisovalerate dehydrogenase E1 component subunit alpha: FA04_15900; 2-oxoisovalerate dehydrogenase E1 component subunit beta: FA04_15905.
  Links 2-Methyl-1-hydroxybutyl-ThPP + Enzyme N6-(lipoyl)lysine and Thiamin diphosphate + [Dihydrolipoyllysine-residue (2-methylpropanoyl)transferase] S-(2-methylbutanoyl)dihydrolipoyllysine. 2-Methyl-1-hydroxybutyl-ThPP + Enzyme N6-(lipoyl)lysine <=> [Dihydrolipoyllysine-residue (2-methylpropanoyl)transferase] S-(2-methylbutanoyl)dihydrolipoyllysine + Thiamin diphosphate (R07604, EC 1.2.4.4). Catalysed by 2-oxoisovalerate dehydrogenase E1 component subunit alpha: FA04_15900; 2-oxoisovalerate dehydrogenase E1 component subunit beta: FA04_15905.
  [Dihydrolipoyllysine-residue succinyltransferase] S-glutaryldihydrolipoyllysine => Enzyme N6-(dihydrolipoyl)lysine + Glutaryl-CoA. Glutaryl-CoA + Enzyme N6-(dihydrolipoyl)lysine <=> CoA + [Dihydrolipoyllysine-residue succinyltransferase] S-glutaryldihydrolipoyllysine (R02571, EC 2.3.1.61). Catalysed by 2-oxoglutarate dehydrogenase E2 component (dihydrolipoamide succinyltransferase): FA04_16575.
  [Dihydrolipoyllysine-residue succinyltransferase] S-succinyldihydrolipoyllysine => Succinyl-CoA + Enzyme N6-(dihydrolipoyl)lysine. Succinyl-CoA + Enzyme N6-(dihydrolipoyl)lysine <=> CoA + [Dihydrolipoyllysine-residue succinyltransferase] S-succinyldihydrolipoyllysine (R02570, EC 2.3.1.61). Catalysed by 2-oxoglutarate dehydrogenase E2 component (dihydrolipoamide succinyltransferase): FA04_16575.

This pathway is Lipoic acid metabolism - Ensifer adhaerens Casida A.
KEGG pathway eah00785
Class: Metabolism > Metabolism of cofactors and vitamins

Modules complete in this genome:
  Glycine cleavage system (M00621)
  Pyruvate oxidation, pyruvate => acetyl-CoA (M00307)
  Lipoic acid biosynthesis, plants and bacteria, octanoyl-ACP => dihydrolipoyl-E2/H (M00881)
